Glyoxylate and dicarboxylate metabolism in an organism or community that the file does not name
Subsystem of allComparisonData (diCenzo-GC/Tn-Core), a genome-scale metabolic model of an organism or community that the file does not name. It holds 4 reactions and 5 genes.
The model file names no subsystems; reactions are grouped by the subsystem or pathway that their identifiers have in BiGG, VMH, KEGG or MetaCyc, so a group may be only a fragment of its pathway.

reaction | equation | compartment | EC | gene rule | PMID
rxn01453_c0: 3 Hydroxybutanoyl CoA NADP oxidoreductase | NADP + (R)-3-Hydroxybutanoyl-CoA <-> H+ + NADPH + Acetoacetyl-CoA | cytosol | 1.1.1.36 | smc03878 | -
rxn00979_c0: glycolaldehyde:NAD+ oxidoreductase | H2O + NAD + Glycolaldehyde -> 2 H+ + NADH + Glycolate | cytosol | 1.2.1.21 | unknown gene | -
rxn00333_c0: (S)-2-Hydroxy-acid:oxygen 2-oxidoreductase | O2 + Glycolate -> H2O2 + Glyoxalate | cytosol | 1.1.3.15 | smc00832 and smc00833 and smc00926 | -
rxn00908: glycine synthase | Glycine + NAD + Tetrahydrofolate <-> CO2 + NADH + NH3 + 5-10-Methylenetetrahydrofolate | cytosol | 1.4.4.2, 1.8.1.4, 2.1.2.10 | sma2145 | -

Genes: smc03878, smc00832, smc00833, smc00926, sma2145